A_muciniphila (behzadk/ParaGEM): Anaplerotic Reactions
Organism: an organism or community that the file does not name
5 reactions and 5 genes.
The model file names no subsystems; reactions are grouped by the subsystem or pathway that their identifiers have in BiGG, VMH, KEGG or MetaCyc, so a group may be only a fragment of its pathway.

reaction | equation | compartment | EC | gene rule | PMID
ME1: Malic enzyme (NAD) | L-Malate + NAD+ => CO2 + NADH + Pyruvate | cytosol | 1.1.1.39 | ACD05915_1 | -
ME2: Malic enzyme (NADP) | L-Malate + NADP+ => CO2 + NADPH + Pyruvate | cytosol | 1.1.1.40 | ACD05915_1 | -
PPA: Inorganic diphosphatase | H2O + Diphosphate => H+ + 2 Phosphate | cytosol | 3.6.1.1 | ACD04408_1 or ACD04769_1 or ACD05050_1 | -
PPA2: Inorganic triphosphatase | H2O + Inorganic triphosphate => H+ + Phosphate + Diphosphate | cytosol | 3.6.1.25 | ACD04769_1 or ACD05050_1 | -
PPCK: Phosphoenolpyruvate carboxykinase | ATP + Oxaloacetate => ADP + CO2 + Phosphoenolpyruvate | cytosol | 4.1.1.49 | ACD05035_1 | -